One subsystem of Path2Models BMID000000141059, a genome-scale metabolic model of Streptococcus agalactiae serotype III (strain NEM316): 3 reactions and 3 genes.
The model assigns no subsystems; reactions are grouped by the KEGG pathway of their KEGG reaction, so a group may be only a fragment of its pathway. Arrows are two-way because the pipeline did not curate directions.

1. 5,10-Methylenetetrahydrofolate:glycine hydroxymethyltransferase, EC 2.1.2.1
   (6R)-5,10-methylenetetrahydrofolate + H2O + glycine <-> L-serine + (6S)-5,6,7,8-tetrahydrofolate  (intracellular)
   Genes: gbs1106

2. L-aspartate:ammonia ligase (AMP-forming), EC 6.3.1.1, 6.3.5.4
   H(+) + diphosphate(3-) + AMP + L-asparagine zwitterion <-> NH4(+) + ATP + L-aspartate(1-)  (intracellular)
   Genes: gbs0497 or gbs1723

3. L-Asparagine amidohydrolase, EC 3.5.1.1, 3.5.1.38, 3.5.5.4
   NH4(+) + L-aspartate(1-) <-> L-asparagine zwitterion + H2O  (intracellular)
   Genes: gbs1723 or gbs0497

Subsystem: Cyanoamino acid metabolism